# Starch and sucrose metabolism - Paenibacillus sp. Cedars
KEGG pathway pacu00500
Organism: Paenibacillus sp. Cedars (Prokaryotes > Bacteria > Bacilli > Paenibacillus)
The steps and any description are KEGG's general ones. This genome's genes are matched to them by orthology.
Only part of this genome's gene assignments is listed here.
Class: Metabolism > Carbohydrate metabolism

Reactions:
  alpha,alpha-Trehalose => alpha,alpha'-Trehalose 6-phosphate. alpha,alpha-Trehalose + Protein N(pi)-phospho-L-histidine <=> alpha,alpha'-Trehalose 6-phosphate + Protein histidine (R02780, EC 2.7.1.201). Catalysed by sugar PTS system EIIA component: B9D94_10550.
  Maltose => Maltose 6'-phosphate. Protein N(pi)-phospho-L-histidine + Maltose <=> Protein histidine + Maltose 6'-phosphate (R04111, EC 2.7.1.208). Catalysed by sugar PTS system EIIA component: B9D94_10550.
